Galactose metabolism in Bacillus cereus BAG3X2 2
Subsystem of AGORA2 Bacillus cereus BAG3X2 2, a genome-scale metabolic model of Bacillus cereus BAG3X2 2, version 2.01. It holds 7 reactions and 22 genes.

- 2-Dehydro-3-deoxy-D-galactonate 6-phosphate ⇌ Glyceraldehyde 3-phosphate + Pyruvate in the cytosol. 2-dehydro-3-deoxy-6-phosphogalactonate aldolase (EC 4.1.2.21), encoded by WP_000532264.1 or WP_001084323.1 or WP_000358062.1 or IE5_RS27200.
- D-galactopyranose 1-phosphate + proton + UTP ⇌ Diphosphate + UDP-D-galactose(2-) in the cytosol. Galactose-1-Phosphate Uridylyltransferase (EC 2.7.7.10, 2.7.7.64), encoded by IE5_RS00695.
- UDPglucose ⇌ UDP-D-galactose(2-) in the cytosol. UDPglucose 4-Epimerase (EC 5.1.3.2), encoded by WP_000487722.1 or WP_001230826.1 or IE5_RS16030 or WP_000723125.1 or IE5_RS01155 or IE5_RS25800 or IE5_RS26700 or WP_000996548.1 or IE5_RS25760.
- D-Glucose 1-phosphate + proton + UTP ⇌ Diphosphate + UDPglucose in the cytosol. UTP-Glucose-1-Phosphate Uridylyltransferase (EC 2.7.7.9), encoded by WP_002097988.1 or IE5_RS25820 or IE5_RS24185 or WP_000757806.1.
- 3-Ketolactose + Water ⇌ 3-Keto-beta-D-galactose + beta D-glucose in the cytosol. 3-Ketolactose galactohydrolase, encoded by IE5_RS12490 or IE5_RS01150 or IE5_RS01180.
- Water + Lactose → D-Galactose + D-glucose in the cytosol. b-galactosidase (EC 3.2.1.23), encoded by (IE5_RS01180 or IE5_RS01150 or IE5_RS12490) or (IE5_RS12490 or IE5_RS01150 or IE5_RS01180).
- 1,4-Lactone + Water ⇌ 4-Hydroxyacid + proton in the cytosol. 1,4-Lactone hydroxyacylhydrolase, encoded by WP_001254073.1.

Genes: WP_000532264.1, WP_001084323.1, WP_000358062.1, IE5_RS27200, IE5_RS00695, WP_002097988.1, IE5_RS25820, IE5_RS24185, WP_000757806.1, IE5_RS12490, IE5_RS01150, IE5_RS01180, WP_001254073.1, WP_000487722.1, WP_001230826.1, IE5_RS16030, WP_000723125.1, IE5_RS01155, IE5_RS25800, IE5_RS26700, WP_000996548.1, IE5_RS25760